Nucleotides in Halomonas elongata
Subsystem of Halomonas_elongata_Model (EnuhBlaise/Halomonas-elongata-Genome-Scale-Model), a genome-scale metabolic model of Halomonas elongata. It holds 3 reactions and 3 genes.
The model file names no subsystems; reactions are grouped by the subsystem or pathway that their identifiers have in BiGG, VMH, KEGG or MetaCyc, so a group may be only a fragment of its pathway.

reaction | equation | compartment | EC | gene rule | PMID
Adenylate kinase | CMP + CTP <=> 2 CDP | cytosol | - | fig_6666666_879901_peg_2775 | -
Adenylate kinase | CTP + DCMP <=> CDP + DCDP | cytosol | - | fig_6666666_879901_peg_2775 | -
Sulfate adenylyltransferase | ATP + H+ + Sulfate => Adenosine 5'-phosphosulfate + Diphosphate | cytosol | 2.7.7.4 | fig_6666666_879901_peg_1592 and fig_6666666_879901_peg_3867 | -